A KEGG organism pathway
Organism: Endosymbiont of Euscepes postfasciatus (Prokaryotes > Bacteria > other Gammaproteobacteria > unclassified Gammaproteobacteria)
Projected from a reference pathway through KEGG orthologs, so not all of it need apply to this organism.
Only part of this genome's gene assignments is listed here.

[Genes]
* pnp (NAREPO1_00370): polyribonucleotide nucleotidyltransferase [K00962; EC 2.7.7.8]
* rho (NAREPO1_00240): transcription termination factor Rho [K03628]
* dnaK (NAREPO1_01990): molecular chaperone DnaK [K04043]
* groL (NAREPO1_00280): chaperonin GroEL [K04077; EC 5.6.1.7]
* deaD (NAREPO1_00360): ATP-dependent RNA helicase DeaD [K05592; EC 5.6.2.7]
* rne (NAREPO1_01200): ribonuclease E [K08300; EC 3.1.26.12]

This pathway is RNA degradation - Endosymbiont of Euscepes postfasciatus.
KEGG pathway eeu03018
Class: Genetic Information Processing > Folding, sorting and degradation
